One subsystem of SRR22360825_bin.2 (ParkinsonLab/Chicken_microbiome), a genome-scale metabolic model of an organism or community that the file does not name: 4 reactions and 2 genes.

1. D-Ribose 1,5-phosphomutase, EC 5.4.2.7, 2.7.5.6
   Ribose 1-phosphate <-> ribose-5-phosphate  (cytosol)
   Genes: k141_141960_2593_1421

2. 2-Deoxy-D-ribose 1-phosphate 1,5-phosphomutase, EC 5.4.2.7, 2.7.5.6
   deoxyribose-1-phosphate <-> deoxyribose-5-phosphate  (cytosol)
   Genes: k141_141960_2593_1421

3. 2-deoxy-D-ribose-5-phosphate acetaldehyde-lyase (D-glyceraldehyde-3-phosphate-forming), EC 4.1.2.4
   deoxyribose-5-phosphate <-> Acetaldehyde + Glyceraldehyde3-phosphate  (cytosol)
   Genes: k141_141960_3994_3359

4. D-Ribose 1,5-phosphomutase, EC 5.4.2.7, 2.7.5.6
   Ribose 1-phosphate <-> alpha-D-Ribose 5-phosphate  (cytosol)
   Genes: k141_141960_2593_1421

Subsystem: 2'-deoxy-alpha-D-ribose 1-phosphate degradation